One subsystem of 47246.0 (lanl/friendlyNets), a genome-scale metabolic model of [Clostridium] viride: 84 reactions and 56 genes.
The model file names no subsystems; reactions are grouped by the subsystem or pathway that their identifiers have in BiGG, VMH, KEGG or MetaCyc, so a group may be only a fragment of its pathway.

reaction | equation | compartment | EC | gene rule | PMID
hydrogenase (ubiquinone-8: 2 protons) (periplasm) | H2 [cytosol] + Ubiquinone-8 [cytosol] + 2 H+ [cytosol] → 2 H+ [extracellular space] + Ubiquinol-8 [cytosol] | several | 1.18.99.1 | HIT79936.1 | -
Lead (Pb+2) ABC transporter | Pb [cytosol] + H2O [cytosol] + ATP [cytosol] → Pb [extracellular space] + ADP [cytosol] + Phosphate [cytosol] + H+ [cytosol] | several | - | HIT79029.1 or HIT79073.1 or HIT79040.1 or HIT79039.1 | -
oligopeptide-transporting ATPase | L-alanylglycine [extracellular space] + H2O [cytosol] + ATP [cytosol] → L-alanylglycine [cytosol] + ADP [cytosol] + Phosphate [cytosol] + H+ [cytosol] | several | 3.6.3.23, 3.A.1.5.- | HIT79893.1 or HIT79418.1 or HIT79249.1 | -
Dipeptide transport via ABC system (ala-thr) | ala-L-Thr-L [extracellular space] + H2O [cytosol] + ATP [cytosol] → ala-L-Thr-L [cytosol] + ADP [cytosol] + Phosphate [cytosol] + H+ [cytosol] | several | 3.A.1.5.- | HIT79893.1 or HIT79418.1 or HIT79249.1 | -
Dipeptide transport via ABC system (ala-glu) | ala-L-glu-L [extracellular space] + H2O [cytosol] + ATP [cytosol] → ala-L-glu-L [cytosol] + ADP [cytosol] + Phosphate [cytosol] + H+ [cytosol] | several | 3.A.1.5.- | HIT79893.1 or HIT79418.1 or HIT79249.1 | -
Na+/Proline-L symporter | L-Proline [extracellular space] + Na+ [extracellular space] ⇌ L-Proline [cytosol] + Na+ [cytosol] | several | - | HIT80143.1 | -
Cadmium-translocating P-type ATPase | Cd2+ [cytosol] + H2O [cytosol] + ATP [cytosol] → Cd2+ [extracellular space] + ADP [cytosol] + Phosphate [cytosol] + H+ [cytosol] | several | 3.6.3.3, 3.6.3.46, 3.A.3.-.- | HIT79029.1 or HIT79073.1 or HIT79040.1 or HIT79039.1 | -
Cob(1)alamin transport via ABC system (periplasm) | Cbl [extracellular space] + H2O [cytosol] + ATP [cytosol] → Cbl [cytosol] + ADP [cytosol] + Phosphate [cytosol] + H+ [cytosol] | several | 3.6.3.33 | HIT79461.1 or HIT79553.1 | -
ATP phosphohydrolase (glycerol-3-phosphate-importing) | Glycerol-3-phosphate [extracellular space] + H2O [cytosol] + ATP [cytosol] → ADP [cytosol] + Phosphate [cytosol] + H+ [cytosol] + Glycerol-3-phosphate [cytosol] | several | 3.6.3.20, 7.6.2.j | HIT79780.1 | -
chromate transport out via proton antiport | chromate [cytosol] + H+ [extracellular space] ⇌ chromate [extracellular space] + H+ [cytosol] | several | 2.A.51.-.- | HIT79191.1 or HIT79711.1 or HIT79710.1 or HIT79190.1 | -
oligopeptide-transporting ATPase | Cys-Gly [extracellular space] + H2O [cytosol] + ATP [cytosol] → Cys-Gly [cytosol] + ADP [cytosol] + Phosphate [cytosol] + H+ [cytosol] | several | 3.6.3.23, 3.A.1.5.- | HIT79893.1 or HIT79751.1 or HIT79895.1 or HIT79750.1 or HIT79418.1 or HIT79249.1 | -
Ammonia transport via diffusion | NH3 [extracellular space] ⇌ NH3 [cytosol] | several | - | HIT79367.1 | -
nickel transport via ABC system | Ni2+ [extracellular space] + H2O [cytosol] + ATP [cytosol] → Ni2+ [cytosol] + ADP [cytosol] + Phosphate [cytosol] + H+ [cytosol] | several | 3.6.3.24, 7.2.2.i | HIT79749.1 or HIT79748.1 | -
potassium irreversible transport via proton symporter | K+ [extracellular space] + H+ [extracellular space] ⇌ K+ [cytosol] + H+ [cytosol] | several | 2.A.37.-.- | HIT79492.1 | -
oligopeptide-transporting ATPase | Gly-Met [extracellular space] + H2O [cytosol] + ATP [cytosol] → Gly-Met [cytosol] + ADP [cytosol] + Phosphate [cytosol] + H+ [cytosol] | several | 3.6.3.23, 3.A.1.5.- | HIT79893.1 or HIT79418.1 or HIT79249.1 | -
phosphate-transporting ATPase | Phosphate [extracellular space] + H2O [cytosol] + ATP [cytosol] → ADP [cytosol] + 2 Phosphate [cytosol] + H+ [cytosol] | several | 3.6.3.27, 3.A.1.7.-, 7.3.2.1 | HIT79744.1 or HIT79691.1 or HIT80204.1 or HIT80534.1 or HIT79561.1 or HIT79617.1 or HIT79746.1 or HIT80205.1 or HIT79745.1 | -
oligopeptide-transporting ATPase | ala-L-asp-L [extracellular space] + H2O [cytosol] + ATP [cytosol] → ala-L-asp-L [cytosol] + ADP [cytosol] + Phosphate [cytosol] + H+ [cytosol] | several | 3.6.3.23, 3.A.1.5.- | HIT79893.1 or HIT79418.1 or HIT79249.1 | -
Gly-Phe ABC transporters | Gly-Phe [extracellular space] + H2O [cytosol] + ATP [cytosol] → ADP [cytosol] + Phosphate [cytosol] + H+ [cytosol] + Gly-Phe [cytosol] | several | 3.A.1.5.- | HIT79893.1 or HIT79418.1 or HIT79249.1 | -
L-carnitine outward transport (H+ antiport) | Carnitine [extracellular space] + H+ [extracellular space] ⇌ Carnitine [cytosol] + H+ [cytosol] | several | - | HIT79218.1 | -
ferrichrome transport via ABC system | Ferrichrome [extracellular space] + H2O [cytosol] + ATP [cytosol] → Ferrichrome [cytosol] + ADP [cytosol] + Phosphate [cytosol] + H+ [cytosol] | several | - | HIT79595.1 and HIT79594.1 and HIT79592.1 | -
Gly-Cys ABC transporters | Gly-Cys [extracellular space] + H2O [cytosol] + ATP [cytosol] → ADP [cytosol] + Phosphate [cytosol] + H+ [cytosol] + Gly-Cys [cytosol] | several | 3.A.1.5.- | HIT79246.1 or HIT79415.1 or HIT79245.1 or HIT79783.1 or HIT79414.1 or HIT79893.1 or HIT79418.1 or HIT79249.1 | -
Xanthine ion-coupled transport | XAN [extracellular space] + H+ [extracellular space] ⇌ H+ [cytosol] + XAN [cytosol] | several | 2.A.40.-.- | HIT78803.1 | -
oligopeptide-transporting ATPase | Gly-Gln [extracellular space] + H2O [cytosol] + ATP [cytosol] → ADP [cytosol] + Phosphate [cytosol] + H+ [cytosol] + Gly-Gln [cytosol] | several | 3.6.3.23, 3.A.1.5.- | HIT79893.1 or HIT79418.1 or HIT79249.1 | -
riboflavin transport in via proton symport | Riboflavin [extracellular space] + H+ [extracellular space] ⇌ H+ [cytosol] + Riboflavin [cytosol] | several | - | HIT78815.1 | -
glycine transport in via sodium symport (periplasm) | Glycine [extracellular space] + Na+ [extracellular space] ⇌ Glycine [cytosol] + Na+ [cytosol] | several | - | HIT79507.1 | -
iron (II) transport via diffusion (extracellular to periplasm) | Fe2+ [cytosol] ⇌ Fe2+ [extracellular space] | several | - | HIT79074.1 | -
Maltose-ABC transport | Maltose [extracellular space] + H2O [cytosol] + ATP [cytosol] → ADP [cytosol] + Phosphate [cytosol] + H+ [cytosol] + Maltose [cytosol] | several | 3.6.3.18, 3.6.3.19, 3.A.1.1.- | HIT79541.1 or HIT79909.1 or HIT79779.1 or HIT79364.1 or HIT78724.1 or HIT78725.1 or HIT79778.1 | -
Gly-Try ABC transporters | Gly-Tyr [extracellular space] + H2O [cytosol] + ATP [cytosol] → ADP [cytosol] + Phosphate [cytosol] + H+ [cytosol] + Gly-Tyr [cytosol] | several | 3.A.1.5.- | HIT79893.1 or HIT79418.1 or HIT79249.1 | -
Proton sodium antiport | H+ [cytosol] + Na+ [extracellular space] ⇌ H+ [extracellular space] + Na+ [cytosol] | several | - | HIT78983.1 or HIT78983.1 | -
Glycine betaine transport via proton symport, reversible | BET [extracellular space] + H+ [extracellular space] ⇌ BET [cytosol] + H+ [cytosol] | several | 2.A.1.6.- | HIT79218.1 | -
Mercury (Hg+2) ABC transporter (periplasm) | Hg2+ [cytosol] + H2O [cytosol] + ATP [cytosol] → Hg2+ [extracellular space] + ADP [cytosol] + Phosphate [cytosol] + H+ [cytosol] | several | - | HIT79029.1 or HIT79073.1 or HIT79040.1 or HIT79039.1 | -
oligopeptide-transporting ATPase | Ala-Leu [extracellular space] + H2O [cytosol] + ATP [cytosol] → ADP [cytosol] + Phosphate [cytosol] + H+ [cytosol] + Ala-Leu [cytosol] | several | 3.6.3.23, 3.A.1.5.- | HIT79893.1 or HIT79418.1 or HIT79249.1 | -
oligopeptide-transporting ATPase | gly-asp-L [extracellular space] + H2O [cytosol] + ATP [cytosol] → ADP [cytosol] + Phosphate [cytosol] + H+ [cytosol] + gly-asp-L [cytosol] | several | 3.6.3.23 | HIT79893.1 or HIT79418.1 or HIT79249.1 | -
phosphate transport in/out via three Na+ symporter | Phosphate [extracellular space] + 3 Na+ [extracellular space] ⇌ Phosphate [cytosol] + 3 Na+ [cytosol] | several | 2.A.58.-.- | HIT80202.1 | -
Dipeptide transport via ABC system (gly-pro-L) | gly-pro-L [extracellular space] + H2O [cytosol] + ATP [cytosol] → ADP [cytosol] + Phosphate [cytosol] + H+ [cytosol] + gly-pro-L [cytosol] | several | 3.A.1.5.- | HIT79893.1 or HIT79418.1 or HIT79249.1 | -
Gly-Leu ABC transporters | Gly-Leu [extracellular space] + H2O [cytosol] + ATP [cytosol] → ADP [cytosol] + Phosphate [cytosol] + H+ [cytosol] + Gly-Leu [cytosol] | several | 3.A.1.5.- | HIT79893.1 or HIT79418.1 or HIT79249.1 | -
potassium transport out via proton antiport | H+ [extracellular space] + K+ [cytosol] ⇌ H+ [cytosol] + K+ [extracellular space] | several | 2.A.37.-.- | HIT80325.1 or HIT80326.1 | -
Vitamin ABC transport | Vitamin B12 [extracellular space] + H2O [cytosol] + ATP [cytosol] → Vitamin B12 [cytosol] + ADP [cytosol] + Phosphate [cytosol] + H+ [cytosol] | several | - | HIT79461.1 or HIT79553.1 | -
choline transport via proton symport (periplasm) | Choline [extracellular space] + H+ [extracellular space] ⇌ Choline [cytosol] + H+ [cytosol] | several | - | HIT79218.1 | -
Dipeptide transport via ABC system (gly-glu) | gly-glu-L [extracellular space] + H2O [cytosol] + ATP [cytosol] → ADP [cytosol] + Phosphate [cytosol] + H+ [cytosol] + gly-glu-L [cytosol] | several | - | HIT79893.1 or HIT79418.1 or HIT79249.1 | -
oligopeptide-transporting ATPase | Ala-Gln [extracellular space] + H2O [cytosol] + ATP [cytosol] → ADP [cytosol] + Phosphate [cytosol] + H+ [cytosol] + Ala-Gln [cytosol] | several | 3.6.3.23, 3.A.1.5.- | HIT79893.1 or HIT79418.1 or HIT79249.1 | -
Uracil permease | Uracil [extracellular space] + H+ [extracellular space] ⇌ H+ [cytosol] + Uracil [cytosol] | several | 2.A.40.-.- | HIT78803.1 | -
Dipeptide transport via ABC system (met-ala) | met-L-ala-L [extracellular space] + H2O [cytosol] + ATP [cytosol] → ADP [cytosol] + Phosphate [cytosol] + H+ [cytosol] + met-L-ala-L [cytosol] | several | 3.A.1.5.- | HIT79893.1 or HIT79418.1 or HIT79249.1 | -
Dipeptide transport via ABC system (gly-asn) | gly-asn-L [extracellular space] + H2O [cytosol] + ATP [cytosol] → gly-asn-L [cytosol] + ADP [cytosol] + Phosphate [cytosol] + H+ [cytosol] | several | 3.A.1.5.- | HIT79893.1 or HIT79418.1 or HIT79249.1 | -
oligopeptide-transporting ATPase | Ala-His [extracellular space] + H2O [cytosol] + ATP [cytosol] → ADP [cytosol] + Phosphate [cytosol] + H+ [cytosol] + Ala-His [cytosol] | several | 3.6.3.23, 3.A.1.5.- | HIT79893.1 or HIT79418.1 or HIT79249.1 | -
Adenosylcobalamin transport via ABC system (periplasm) | Calomide [extracellular space] + H2O [cytosol] + ATP [cytosol] → Calomide [cytosol] + ADP [cytosol] + Phosphate [cytosol] + H+ [cytosol] | several | 3.6.3.33 | HIT79461.1 or HIT79553.1 | -
D-alanyl-D-alanine (DalaDala) transport via ABC system (periplasm) | Ala-Ala [extracellular space] + H2O [cytosol] + ATP [cytosol] → ADP [cytosol] + Phosphate [cytosol] + H+ [cytosol] + Ala-Ala [cytosol] | several | 3.6.3.23 | HIT79751.1 or HIT79895.1 or HIT79750.1 | -
H2Ot5 | H2O [cytosol] → H2O [extracellular space] | several | - | - | -
Mg2+-importing ATPase | Mg [extracellular space] + H2O [cytosol] + ATP [cytosol] → Mg [cytosol] + ADP [cytosol] + Phosphate [cytosol] + H+ [cytosol] | several | 3.6.3.2, 7.2.2.m | - | -
ATP phosphohydrolase (ferric-ion-transporting) | H2O [cytosol] + ATP [cytosol] + fe3 [extracellular space] → ADP [cytosol] + Phosphate [cytosol] + H+ [cytosol] + fe3 [cytosol] | several | 3.6.3.30, 7.2.2.e | - | -
CO2 transporter via diffusion | CO2 [extracellular space] ⇌ CO2 [cytosol] | several | - | - | -
ADNt2r | H+ [extracellular space] + Adenosine [extracellular space] → H+ [cytosol] + Adenosine [cytosol] | several | - | - | -
AMP transport in/out via proton symport | AMP [extracellular space] + H+ [extracellular space] → AMP [cytosol] + H+ [cytosol] | several | - | - | -
Transport of cytidine, extracellular | H+ [extracellular space] + Cytidine [extracellular space] → H+ [cytosol] + Cytidine [cytosol] | several | - | - | -
calcium transport in/out via proton antiporter | Ca2+ [extracellular space] + H+ [cytosol] → Ca2+ [cytosol] + H+ [extracellular space] | several | 2.A.19.-.- | - | -
GTP transport via diffusion (extracellular to periplasm) | GTP [extracellular space] → GTP [cytosol] | several | - | - | -
NMN permease (periplasm) | Nicotinamide ribonucleotide [extracellular space] → Nicotinamide ribonucleotide [cytosol] | several | - | - | -
Transport of 7,8-diaminononanoate, extracellular | 7-8-Diaminononanoate [cytosol] + H+ [cytosol] → H+ [extracellular space] + 7-8-Diaminononanoate [extracellular space] | several | - | - | -
S-adenosylmethionine permease SAM3 | S-Adenosyl-L-methionine [extracellular space] + H+ [extracellular space] → S-Adenosyl-L-methionine [cytosol] + H+ [cytosol] | several | - | - | -
Dephospho-CoA transporter | 2 H+ [extracellular space] + Dephospho-CoA [extracellular space] → 2 H+ [cytosol] + Dephospho-CoA [cytosol] | several | - | - | -
Transport of deoxycytidine, extracellular | H+ [extracellular space] + Deoxycytidine [extracellular space] → H+ [cytosol] + Deoxycytidine [cytosol] | several | - | - | -
Heme transport via ABC system | H2O [cytosol] + ATP [cytosol] + Heme [extracellular space] → ADP [cytosol] + Phosphate [cytosol] + Heme [cytosol] + H+ [cytosol] | several | - | - | -
Thiamine transporter | H+ [extracellular space] + Thiamin [extracellular space] → H+ [cytosol] + Thiamin [cytosol] | several | - | - | -
L-lysine transport in via proton symport (periplasm) | L-Lysine [extracellular space] + H+ [extracellular space] → L-Lysine [cytosol] + H+ [cytosol] | several | - | - | -
ZN2t4 | Zn2+ [extracellular space] + H+ [cytosol] + K+ [cytosol] → Zn2+ [cytosol] + H+ [extracellular space] + K+ [extracellular space] | several | - | - | -
L-tryptophan transport in via proton symport | L-Tryptophan [extracellular space] + H+ [extracellular space] → L-Tryptophan [cytosol] + H+ [cytosol] | several | 2.A.3.1.- | - | -
NADP transporter | NADP [extracellular space] → NADP [cytosol] | several | - | - | -
manganese transport in via proton symport | Mn2+ [extracellular space] + H+ [extracellular space] → Mn2+ [cytosol] + H+ [cytosol] | several | 2.A.55.-.- | - | -
cobalt (Co+2) transport via diffusion (extracellular to periplasm) | Co2+ [extracellular space] → Co2+ [cytosol] | several | - | - | -
Guanosine ion-coupled transport | H+ [extracellular space] + Guanosine [extracellular space] → H+ [cytosol] + Guanosine [cytosol] | several | - | - | -
Transport of 8-amino-7-oxononanoate, extracellular | H+ [extracellular space] + 8-Amino-7-oxononanoate [extracellular space] → H+ [cytosol] + 8-Amino-7-oxononanoate [cytosol] | several | - | - | -
M-diaminopimelic acid ABC transport (periplasm) | H2O [cytosol] + ATP [cytosol] + meso-2,6-Diaminopimelate [extracellular space] → ADP [cytosol] + Phosphate [cytosol] + H+ [cytosol] + meso-2,6-Diaminopimelate [cytosol] | several | 7.4.2.- | - | -
folate transport via proton simport | H+ [extracellular space] + Folate [extracellular space] → H+ [cytosol] + Folate [cytosol] | several | - | - | -
GMP transport via proton symport | H+ [extracellular space] + GMP [extracellular space] → H+ [cytosol] + GMP [cytosol] | several | - | - | -
1,2 diacylglycerol transport via flipping (periplasm to cytoplasm, n-C18:0) | 1,2-Diacyl-sn-glycerol dioctadecanoyl [extracellular space] → 1,2-Diacyl-sn-glycerol dioctadecanoyl [cytosol] | several | - | - | -
2-Aminoethylphosphonate transport via ABC system | H2O [cytosol] + ATP [cytosol] + Ciliatine [extracellular space] → Ciliatine [cytosol] + ADP [cytosol] + Phosphate [cytosol] + H+ [cytosol] | several | - | - | -
Chloride/proton antiport | H+ [cytosol] + 2 Cl- [extracellular space] → H+ [extracellular space] + 2 Cl- [cytosol] | several | - | - | -
magnesium (Mg+2) transport in/out via proton antiport (periplasm) | 2 H+ [cytosol] + Mg [extracellular space] → 2 H+ [extracellular space] + Mg [cytosol] | several | - | - | -
TRANS-RXNBWI-115525 | H+ [cytosol] + fe3 [extracellular space] → H+ [extracellular space] + fe3 [cytosol] | several | - | - | -
Nitrate reductase (Ubiquinol-8) | H+ [extracellular space] + Nitrate [cytosol] + Ubiquinol-8 [cytosol] → H2O [cytosol] + Nitrite [cytosol] + Ubiquinone-8 [cytosol] | several | 1.7.99.4 | - | -
Copper transport via ABC system | Cu2+ [extracellular space] + H2O [cytosol] + ATP [cytosol] → Cu2+ [cytosol] + ADP [cytosol] + Phosphate [cytosol] + H+ [cytosol] | several | - | HIT79029.1 or HIT79073.1 or HIT79040.1 or HIT79039.1 | -
Copper-transporting ATPase | H2O [cytosol] + ATP [cytosol] + Cu2+ [cytosol] → ADP [cytosol] + Phosphate [cytosol] + Cu2+ [extracellular space] + H+ [cytosol] | several | 3.6.3.-, 3.6.3.4, 3.A.3.-.- | HIT79029.1 or HIT79073.1 or HIT79040.1 or HIT79039.1 | -
cytochrome-aa oxidase (2 protons translocated) | cytochrome-aa-red [cytosol] + 0.5 O2 [cytosol] + 4 H+ [cytosol] → cytochrome-aa-ox [cytosol] + H2O [cytosol] + 2 H+ [extracellular space] | several | - | - | -
cytochrome-aa reductase (menaquinol: 2 protons) | Menaquinol 8 [cytosol] + cytochrome-aa-ox [cytosol] → 2 H+ [extracellular space] + Menaquinone 8 [cytosol] + cytochrome-aa-red [cytosol] | several | - | - | -

Genes: HIT79936.1, HIT79029.1, HIT79073.1, HIT79040.1, HIT79039.1, HIT79893.1, HIT79418.1, HIT79249.1, HIT80143.1, HIT79461.1, HIT79553.1, HIT79780.1, HIT79191.1, HIT79711.1, HIT79710.1, HIT79190.1, HIT79751.1, HIT79895.1, HIT79750.1, HIT79367.1, HIT79749.1, HIT79748.1, HIT79492.1, HIT79744.1, HIT79691.1, HIT80204.1, HIT80534.1, HIT79561.1, HIT79617.1, HIT79746.1, HIT80205.1, HIT79745.1, HIT79218.1, HIT79595.1, HIT79594.1, HIT79592.1, HIT79246.1, HIT79415.1, HIT79245.1, HIT79783.1, HIT79414.1, HIT78803.1, HIT78815.1, HIT79507.1, HIT79074.1, HIT79541.1, HIT79909.1, HIT79779.1, HIT79364.1, HIT78724.1, HIT78725.1, HIT79778.1, HIT78983.1, HIT80202.1, HIT80325.1, HIT80326.1

Subsystem: Transport